One subsystem of AGORA2 Bacillus cereus BDRD Cer4, a genome-scale metabolic model of Bacillus cereus BDRD Cer4, version 2.01: 5 reactions and 7 genes.

1. Dimethylallyltranstransferase, EC 2.5.1.1
   Dimethylallyl diphosphate + Isopentenyl diphosphate => Geranyl diphosphate + Diphosphate  (cytosol)
   Genes: unknown gene and BCERE0015_RS19855 and unknown genes

2. Geranyltranstransferase, EC 2.5.1.10
   Geranyl diphosphate + Isopentenyl diphosphate => Farnesyl diphosphate + Diphosphate  (cytosol)
   Genes: (unknown gene and BCERE0015_RS19855 and unknown genes or BCERE0015_RS19855

3. Farnesyltranstransferase, EC 2.5.1.29
   Farnesyl diphosphate + Isopentenyl diphosphate => 2-trans,6-trans,10-trans-geranylgeranyl diphosphate(3-) + Diphosphate  (cytosol)
   Genes: (BCERE0015_RS07325 or WP_000776077.1) or BCERE0015_RS07315

4. Farnesyltranstransferase (Trans, Trans, Cis-Geranylgeranyl Diphosphate-Generating), EC 2.5.1.-
   Farnesyl diphosphate + Isopentenyl diphosphate => Diphosphate + trans,trans,cis-Geranylgeranyl diphosphate  (cytosol)
   Genes: BCERE0015_RS18465

5. Squalene epoxidase (nad[c])
   proton + Nicotinamide adenine dinucleotide - reduced + O2 + squalene => (S)-2,3-epoxysqualene + Water + Nicotinamide adenine dinucleotide  (cytosol)
   Genes: WP_000746520.1 or WP_001075741.1

Genes: BCERE0015_RS19855, BCERE0015_RS07325, WP_000776077.1, BCERE0015_RS07315, BCERE0015_RS18465, WP_000746520.1, WP_001075741.1

Subsystem: Cholesterol metabolism